Cardiolipin Biosynthesis CL(i-12:0/i-24:0/i-22:0/i-17:0) (SMP0054913, PW055821)

Organism: Homo sapiens
Category: Disease

Summary
Cardiolipin (CL) is an important component of the inner mitochondrial membrane where it constitutes about 20% of the total lipid composition. It is essential for the optimal function of numerous enzymes that are involved in mitochondrial energy metabolism. (Wikipedia) Cardiolipin biosynthesis occurs mainly in the mitochondria, but there also exists an alternative synthesis route for CDP-diacylglycerol that takes place in the endoplasmic reticulum. This second route may supplement this pathway. All membrane-localized enzymes are coloured dark green in the image. First, dihydroxyacetone phosphate (or glycerone phosphate) from glycolysis is used by the cytosolic enzyme glycerol-3-phosphate dehydrogenase [NAD(+)] to synthesize sn-glycerol 3-phosphate. Second, the mitochondrial outer membrane enzyme glycerol-3-phosphate acyltransferase esterifies an acyl-group to the sn-1 position of sn-glycerol 3-phosphate to form 1-acyl-sn-glycerol 3-phosphate (lysophosphatidic acid or LPA). Third, the enzyme 1-acyl-sn-glycerol-3-phosphate acyltransferase converts LPA into phosphatidic acid (PA or 1,2-diacyl-sn-glycerol 3-phosphate) by esterifying an acyl-group to the sn-2 position of the glycerol backbone. PA is then transferred to the inner mitochondrial membrane to continue cardiolipin synthesis. Fourth, magnesium-dependent phosphatidate cytidylyltransferase catalyzes the conversion of PA into CDP-diacylglycerol. Fifth, CDP-diacylglycerol--glycerol-3-phosphate 3-phosphatidyltransferase synthesizes phosphatidylglycerophosphate (PGP). Sixth, phosphatidylglycerophosphatase and protein-tyrosine phosphatase dephosphorylates PGP to form phosphatidylglycerol (PG). Last, cardiolipin synthase catalyzes the synthesis of cardiolipin by transferring a phosphatidyl group from a second CDP-diacylglycerol to PG. It requires a divalent metal cation cofactor. Newly synthesized cardiolipins undergo remodeling, a process carried out by the enzyme tafazzin. A mutated tafazzin gene disrupts this post-synthetic remodeling and causes Barth syndrome (BTHS), an X-linked human disease (PMID: 16973164). BTHS patients seem to lack acyl specificity and consequently, many potential cardiolipin species can exist (PMID: 16226238).

Steps
1. NADH + Dihydroxyacetone phosphate + Hydrogen Ion => NAD + Glycerol 3-phosphate; enzyme: Glycerol-3-phosphate dehydrogenase [NAD(+)], cytoplasmic (GPD1)
2. Isododecanoyl-CoA + Glycerol 3-phosphate => Coenzyme A + LPA(i-12:0/0:0); enzyme: Glycerol-3-phosphate acyltransferase 1, mitochondrial (GPAM)
3. LPA(i-12:0/0:0) + Isotetracosanoyl-CoA => Coenzyme A + PA(i-12:0/i-24:0); enzyme: 1-acyl-sn-glycerol-3-phosphate acyltransferase epsilon (AGPAT5)
4. PA(i-12:0/i-24:0) + Cytidine triphosphate => CDP-DG(i-12:0/i-24:0) + Pyrophosphate; enzyme: Phosphatidate cytidylyltransferase 2 (CDS2); EC 2.7.7.41
5. CDP-DG(i-12:0/i-24:0) + Glycerol 3-phosphate => Cytidine monophosphate + PGP(i-12:0/i-24:0); enzyme: CDP-diacylglycerol--glycerol-3-phosphate 3-phosphatidyltransferase, mitochondrial (PGS1); EC 2.7.8.5
6. Water + PGP(i-12:0/i-24:0) => PG(i-12:0/i-24:0) + Phosphate; enzyme: Phosphatidylglycerophosphatase and protein-tyrosine phosphatase 1 (PTPMT1)
7. PG(i-12:0/i-24:0) + CDP-DG(i-22:0/i-17:0) => Cytidine monophosphate + CL(i-12:0/i-24:0/i-22:0/i-17:0); enzyme: Cardiolipin synthase (CRLS1)

Linked pathways
Glycolysis via Dihydroxyacetone phosphate

Proteins
Phosphatidate cytidylyltransferase 2 (CDS2, O95674); Cardiolipin synthase (CRLS1, Q9UJA2); CDP-diacylglycerol--glycerol-3-phosphate 3-phosphatidyltransferase, mitochondrial (PGS1, Q32NB8); Glycerol-3-phosphate acyltransferase 1, mitochondrial (GPAM, Q9HCL2); Glycerol-3-phosphate dehydrogenase [NAD(+)], cytoplasmic (GPD1, P21695); Phosphatidylglycerophosphatase and protein-tyrosine phosphatase 1 (PTPMT1, Q8WUK0); 1-acyl-sn-glycerol-3-phosphate acyltransferase epsilon (AGPAT5, Q9NUQ2)

Metabolites
CDP-DG(i-12:0/i-24:0); CDP-DG(i-22:0/i-17:0); CL(i-12:0/i-24:0/i-22:0/i-17:0); Coenzyme A; Cytidine monophosphate; Cytidine triphosphate; Dihydroxyacetone phosphate; Glycerol 3-phosphate; Hydrogen Ion; Isododecanoyl-CoA; Isotetracosanoyl-CoA; LPA(i-12:0/0:0); NAD; NADH; PA(i-12:0/i-24:0); PG(i-12:0/i-24:0); PGP(i-12:0/i-24:0); Phosphate; Pyrophosphate; Water

References
PMID 16678169, PMID 21173190, PMID 22409430, PMID 18238778, PMID 16460752, PMID 24549054, PMID 7772607, PMID 14702039, PMID 17974005